One subsystem of L_lactis_3A (DriesClose/Validation-PaRMMoSaHN), a genome-scale metabolic model of an organism or community that the file does not name: 9 reactions and 2 genes.

- H+ + NADH + Menaquinone 7 → NAD + mql7 in the cytosol. quinone reductase (EC 7.1.1.2, 1.6.5.3), encoded by EABAIN_00225 or EABAIN_01915.
- H+ + NADH + Chinone → NAD + Quinol in the cytosol. NADH:quinone oxidoreductase (EC 1.6.5.2), encoded by EABAIN_00225.
- H+ + NADH + 2-Demethylmenaquinone 8 → NAD + 2-Demethylmenaquinol 8 in the cytosol. quinone reductase (EC 7.1.1.2, 1.6.5.3), encoded by EABAIN_00225 or EABAIN_01915.
- H+ + NADPH + Ubiquinone-8 → NADP + Ubiquinol-8 in the cytosol. quinone reductase (EC 1.6.5.2), encoded by EABAIN_00225.
- H+ + NADPH + 2-Demethylmenaquinone 8 → NADP + 2-Demethylmenaquinol 8 in the cytosol. quinone reductase (EC 1.6.5.2), encoded by EABAIN_00225.
- H+ + NADPH + Menaquinone6 → NADP + Menaquinol6 in the cytosol. quinone reductase (EC 1.6.5.2), encoded by EABAIN_00225.
- H+ + NADPH + 2-demethylmenaquinone-6 → NADP + 2-[(2E,6E,10E,14E,18E)-3,7,11,15,19,23-hexamethyltetracosa-2,6,10,14,18,22-hexaen-1-yl]naphthalene-1,4-diol in the cytosol. quinone reductase (EC 1.6.5.2), encoded by EABAIN_00225.
- H+ + NADH + 2-demethylmenaquinone-6 → NAD + 2-[(2E,6E,10E,14E,18E)-3,7,11,15,19,23-hexamethyltetracosa-2,6,10,14,18,22-hexaen-1-yl]naphthalene-1,4-diol in the cytosol. quinone reductase (EC 1.6.5.2), encoded by EABAIN_00225.
- H+ + NADH + Menaquinone6 → NAD + Menaquinol6 in the cytosol. quinone reductase (EC 1.6.5.2), encoded by EABAIN_00225.

Genes: EABAIN_00225, EABAIN_01915

Subsystem: vitamin K-epoxide cycle